De Novo Triacylglycerol Biosynthesis TG(22:0/20:0/22:6(4Z,7Z,10Z,13Z,16Z,19Z)) (SMP0019587, PW020462)

Organism: Homo sapiens
Category: Metabolic

Summary:
A triglyceride (TG, triacylglycerol, TAG, or triacylglyceride) is an ester derived from glycerol and three fatty acids. Triglycerides are the main constituents of body fat in humans and other animals, as well as vegetable fat. They are also present in the blood to enable the bidirectional transference of adipose fat and blood glucose from the liver, and are a major component of human skin oils. (Wikipedia) De novo biosynthesis of triglycerides is also known as the phosphatidic acid pathway, and it is mainly associated with the liver and adipose tissue. All membrane-localized enzymes are coloured dark green in the image. First, dihydroxyacetone phosphate (or glycerone phosphate) from glycolysis is used by the cytosolic enzyme glycerol-3-phosphate dehydrogenase [NAD(+)] to synthesize sn-glycerol 3-phosphate. Second, the mitochondrial outer membrane enzyme glycerol-3-phosphate acyltransferase esterifies an acyl-group to the sn-1 position of sn-glycerol 3-phosphate to form 1-acyl-sn-glycerol 3-phosphate (lysophosphatidic acid or LPA). The next three steps are localized to the endoplasmic reticulum membrane. The enzyme 1-acyl-sn-glycerol-3-phosphate acyltransferase converts LPA into phosphatidic acid (1,2-diacyl-sn-glycerol 3-phosphate) by esterifying an acyl-group to the sn-2 position of the glycerol backbone. Next, magnesium-dependent phosphatidate phosphatase catalyzes the conversion of phosphatidic acid into diacylglycerol. Last, the enzyme diacylglycerol O-acyltransferase synthesizes triacylglycerol from diacylglycerol and a fatty acyl-CoA.

Steps:
1. NADH + Dihydroxyacetone phosphate + Hydrogen Ion => NAD + Glycerol 3-phosphate; catalysed by Glycerol-3-phosphate dehydrogenase [NAD(+)], cytoplasmic (GPD1)
2. Docosanoyl-CoA + Glycerol 3-phosphate => Coenzyme A + LPA(22:0/0:0); catalysed by Glycerol-3-phosphate acyltransferase 1, mitochondrial (GPAM)
3. Eicosanoyl-CoA + LPA(22:0/0:0) => Coenzyme A + PA(22:0/20:0); catalysed by 1-acyl-sn-glycerol-3-phosphate acyltransferase alpha (AGPAT1)
4. Water + PA(22:0/20:0) => DG(22:0/20:0/0:0) + Phosphate; catalysed by Phosphatidate phosphatase LPIN1 (LPIN1)
5. DG(22:0/20:0/0:0) + Docosahexaenoyl-CoA => Coenzyme A + TG(22:0/20:0/22:6(4Z,7Z,10Z,13Z,16Z,19Z)); catalysed by Diacylglycerol O-acyltransferase 1 (DGAT1)

Linked pathways:
Glycolysis via Dihydroxyacetone phosphate

Proteins:
Glycerol-3-phosphate acyltransferase 1, mitochondrial (GPAM, Q9HCL2); Glycerol-3-phosphate dehydrogenase [NAD(+)], cytoplasmic (GPD1, P21695); 1-acyl-sn-glycerol-3-phosphate acyltransferase alpha (AGPAT1, Q99943); Diacylglycerol O-acyltransferase 1 (DGAT1, O75907); Phosphatidate phosphatase LPIN1 (LPIN1, Q14693)

Metabolites:
Coenzyme A; DG(22:0/20:0/0:0); Dihydroxyacetone phosphate; Docosahexaenoyl-CoA; Docosanoyl-CoA; Eicosanoyl-CoA; Glycerol 3-phosphate; Hydrogen Ion; LPA(22:0/0:0); NAD; NADH; PA(22:0/20:0); Phosphate; TG(22:0/20:0/22:6(4Z,7Z,10Z,13Z,16Z,19Z)); Water

References:
PMID 18238778, PMID 21873652, PMID 16214399, PMID 8944226, PMID 24549054, PMID 7772607, PMID 14702039, PMID 17974005